eciML1515-basic (HanhanXioyoge/ECOMAP): Threonine and Lysine Metabolism
Organism: Escherichia coli str. K-12 substr. MG1655
28 reactions and 26 genes.
The model file names no subsystems; reactions are grouped by the subsystem or pathway that their identifiers have in BiGG, VMH, KEGG or MetaCyc, so a group may be only a fragment of its pathway.

1. Phospho-L-threonine phosphatase (periplasmic) (PTHRpp), EC 3.1.3
   H2O [periplasm] + L-Threonine O-3-phosphate [periplasm] + 0.0363308 prot_pool [cytosol] -> Phosphate [periplasm] + L-Threonine [periplasm]
   Genes: aphA [b4055] or phoA [b0383]

2. L-2-amino-3-oxobutanoate decarboxylation (spontaneous) (AOBUTDs), EC 1.1.1.381
   L-2-Amino-3-oxobutanoate + H+ -> Aminoacetone + CO2  (cytosol)

3. Aminopropanol dehydrogenase reversible (APPLDHr), EC 2.3.1.37, 1.1.1.75
   Aminoacetone + H+ + Nicotinamide adenine dinucleotide - reduced + 537.667 prot_pool -> 1-Aminopropan-2-ol + Nicotinamide adenine dinucleotide  (cytosol)
   Genes: gldA [b3945]

4. Aminopropanol dehydrogenase reversible (reversible) (APPLDHr_REV), EC 2.3.1.37, 1.1.1.75
   1-Aminopropan-2-ol + Nicotinamide adenine dinucleotide + 537.667 prot_pool -> Aminoacetone + H+ + Nicotinamide adenine dinucleotide - reduced  (cytosol)
   Genes: gldA [b3945]

5. Aspartate-semialdehyde dehydrogenase (ASAD), EC 1.2.1.11
   L-Aspartate 4-semialdehyde + Nicotinamide adenine dinucleotide phosphate + Phosphate + 0.0430857 prot_pool -> 4-Phospho-L-aspartate + H+ + Nicotinamide adenine dinucleotide phosphate - reduced  (cytosol)
   Genes: asd [b3433]

6. Aspartate-semialdehyde dehydrogenase (reversible) (ASAD_REV), EC 1.2.1.11
   4-Phospho-L-aspartate + H+ + Nicotinamide adenine dinucleotide phosphate - reduced + 0.0430857 prot_pool -> L-Aspartate 4-semialdehyde + Nicotinamide adenine dinucleotide phosphate + Phosphate  (cytosol)
   Genes: asd [b3433]

7. Dihydrodipicolinate synthase (DHDPS)
   L-Aspartate 4-semialdehyde + Pyruvate + 0.0389512 prot_pool -> 2,3-Dihydrodipicolinate + 2 H2O + H+  (cytosol)
   Genes: dapA [b2478]

8. Dihydrodipicolinate reductase (NADPH) (DHDPRy), EC 1.3.1.26
   2,3-Dihydrodipicolinate + H+ + Nicotinamide adenine dinucleotide phosphate - reduced + 0.167294 prot_pool -> Nicotinamide adenine dinucleotide phosphate + 2,3,4,5-Tetrahydrodipicolinate  (cytosol)
   Genes: dapB [b0031]

9. Tetrahydrodipicolinate succinylase (THDPS), EC 2.3.1.117
   H2O + Succinyl-CoA + 2,3,4,5-Tetrahydrodipicolinate + 0.192207 prot_pool -> Coenzyme A + N-Succinyl-2-L-amino-6-oxoheptanedioate  (cytosol)
   Genes: dapD [b0166]

10. Succinyldiaminopimelate transaminase (reversible) (SDPTA_REV), EC 2.6.1.17
   L-Glutamate + N-Succinyl-2-L-amino-6-oxoheptanedioate + 1.51707 prot_pool -> 2-Oxoglutarate + N-Succinyl-LL-2,6-diaminoheptanedioate  (cytosol)
   Genes: argD [b3359] or puuE [b1302] or astC [b1748] or gabT [b2662] or serC [b0907]

11. Succinyldiaminopimelate transaminase (SDPTA), EC 2.6.1.17
   2-Oxoglutarate + N-Succinyl-LL-2,6-diaminoheptanedioate + 1.51707 prot_pool -> L-Glutamate + N-Succinyl-2-L-amino-6-oxoheptanedioate  (cytosol)
   Genes: argD [b3359] or puuE [b1302] or astC [b1748] or gabT [b2662] or serC [b0907]

12. Succinyl-diaminopimelate desuccinylase (SDPDS), EC 3.5.1.18
   H2O + N-Succinyl-LL-2,6-diaminoheptanedioate + 0.100558 prot_pool -> LL-2,6-Diaminoheptanedioate + Succinate  (cytosol)
   Genes: dapE [b2472]

13. Diaminopimelate epimerase (DAPE), EC 5.1.1.7
   LL-2,6-Diaminoheptanedioate + 0.0998975 prot_pool -> Meso-2,6-Diaminoheptanedioate  (cytosol)
   Genes: dapF [b3809]

14. Diaminopimelate decarboxylase (DAPDC), EC 4.1.1.20
   Meso-2,6-Diaminoheptanedioate + H+ + 0.819613 prot_pool -> CO2 + L-Lysine  (cytosol)
   Genes: lysA [b2838]

15. Lysine 2,3-aminomutase (LYSAM), EC 5.4.3.2
   L-Lysine + 129.685 prot_pool -> (3S)-3,6-Diaminohexanoate  (cytosol)
   Genes: epmB [b4146]

16. Lysine 2,3-aminomutase (reversible) (LYSAM_REV), EC 5.4.3.2
   (3S)-3,6-Diaminohexanoate + 129.685 prot_pool -> L-Lysine  (cytosol)
   Genes: epmB [b4146]

17. Lysine decarboxylase (LYSDC), EC 4.1.1.18
   H+ + L-Lysine + 0.746204 prot_pool -> 1,5-Diaminopentane + CO2  (cytosol)
   Genes: ldcC [b0186] or cadA [b4131]

18. Diaminopimelate epimerase (reversible) (DAPE_REV), EC 5.1.1.7
   Meso-2,6-Diaminoheptanedioate + 0.125245 prot_pool -> LL-2,6-Diaminoheptanedioate  (cytosol)
   Genes: dapF [b3809]

19. Homoserine dehydrogenase (NADPH) (reversible) (HSDy_REV), EC 1.1.1.3
   L-Aspartate 4-semialdehyde + H+ + Nicotinamide adenine dinucleotide phosphate - reduced + 0.435469 prot_pool -> L-Homoserine + Nicotinamide adenine dinucleotide phosphate  (cytosol)
   Genes: metL [b3940] or thrA [b0002]

20. Homoserine dehydrogenase (NADPH) (HSDy), EC 1.1.1.3
   L-Homoserine + Nicotinamide adenine dinucleotide phosphate + 0.435469 prot_pool -> L-Aspartate 4-semialdehyde + H+ + Nicotinamide adenine dinucleotide phosphate - reduced  (cytosol)
   Genes: metL [b3940] or thrA [b0002]

21. Homoserine kinase (HSK), EC 2.7.1.39
   ATP + L-Homoserine + 0.510383 prot_pool -> ADP + H+ + O-Phospho-L-homoserine  (cytosol)
   Genes: thrB [b0003]

22. Threonine synthase (THRS), EC 4.2.3.1
   H2O + O-Phospho-L-homoserine + 1.78543 prot_pool -> Phosphate + L-Threonine  (cytosol)
   Genes: thrC [b0004]

23. Threonine aldolase (THRA), EC 4.1.2.5, 4.1.2.48
   L-Threonine + 0.0196688 prot_pool -> Acetaldehyde + Glycine  (cytosol)
   Genes: glyA [b2551] or ltaE [b0870]

24. Aspartate kinase (reversible) (ASPK_REV), EC 2.7.2.4
   4-Phospho-L-aspartate + ADP + 0.237762 prot_pool -> L-Aspartate + ATP  (cytosol)
   Genes: thrA [b0002] or metL [b3940] or lysC [b4024]

25. Aspartate kinase (ASPK), EC 2.7.2.4
   L-Aspartate + ATP + 0.137562 prot_pool -> 4-Phospho-L-aspartate + ADP  (cytosol)
   Genes: thrA [b0002] or metL [b3940] or lysC [b4024]

26. L-allo-threonine dehydrogenase (ATHRDHr), EC 1.1.1.381
   L-Allo-threonine + Nicotinamide adenine dinucleotide phosphate + 1.1556 prot_pool -> L-2-Amino-3-oxobutanoate + H+ + Nicotinamide adenine dinucleotide phosphate - reduced  (cytosol)
   Genes: ydfG [b1539]

27. L-allo-threonine dehydrogenase (reversible) (ATHRDHr_REV), EC 1.1.1.381
   L-2-Amino-3-oxobutanoate + H+ + Nicotinamide adenine dinucleotide phosphate - reduced + 1.1556 prot_pool -> L-Allo-threonine + Nicotinamide adenine dinucleotide phosphate  (cytosol)
   Genes: ydfG [b1539]

28. L-allo-Threonine Aldolase (THRA2)
   L-Allo-threonine + 0.0196688 prot_pool -> Acetaldehyde + Glycine  (cytosol)
   Genes: glyA [b2551] or ltaE [b0870]

Genes: gldA, asd, thrA, metL, lysC, ydfG, lysA, dapF, dapB, dapA, thrB, epmB, ldcC, cadA, aphA, phoA, dapE, argD, puuE, astC, gabT, serC, dapD, glyA, ltaE, thrC